One subsystem of AGORA2 Bacillus cereus AND1407, a genome-scale metabolic model of Bacillus cereus AND1407, version 2.01: 19 reactions and 10 genes.

reaction | equation | compartment | EC | gene rule | PMID
alpha-amino acid:NAD+ oxidoreductase (deaminating) | alpha-Amino acid + Water + Nicotinamide adenine dinucleotide <=> 2-Oxocarboxylate + Nicotinamide adenine dinucleotide - reduced + Ammonium | cytosol | - | WP_001162675.1 or IC5_RS15430 | -
Hydrolysis of L-alanyl-L-aspartate | L-alanyl-L-aspartate + Water <=> L-alanine + L-aspartate | cytosol | 3.4.11.23 | (IC5_RS03560 or IC5_RS26860 or IC5_RS20820 or WP_000628426.1) or IC5_RS22900 or (IC5_RS16965 or IC5_RS15190) or IC5_RS07410 | -
Hydrolysis of L-alanyl-L-glutamine | L-alanyl-L-glutamine + Water <=> L-alanine + L-glutamine | cytosol | 3.4.11.23 | (IC5_RS03560 or IC5_RS26860 or WP_000628426.1 or IC5_RS20820) or IC5_RS22900 or (IC5_RS16965 or IC5_RS15190) or IC5_RS07410 | -
Hydrolysis of L-alanyl-L-glutamate | L-alanyl-L-glutamate + Water <=> L-alanine + L-glutamate | cytosol | 3.4.11.23 | (IC5_RS03560 or IC5_RS20820 or WP_000628426.1 or IC5_RS26860) or IC5_RS22900 or (IC5_RS15190 or IC5_RS16965) or IC5_RS07410 | -
Hydrolysis of L-alanylglycine | L-alanylglycine + Water <=> L-alanine + Glycine | cytosol | 3.4.11.23 | (WP_000628426.1 or IC5_RS20820 or IC5_RS26860 or IC5_RS03560) or IC5_RS22900 or (IC5_RS16965 or IC5_RS15190) or IC5_RS07410 | -
Hydrolysis of L-alanyl-L-histidine | L-alanyl-L-histidine + Water <=> L-alanine + L-histidine | cytosol | 3.4.11.23 | (IC5_RS26860 or WP_000628426.1 or IC5_RS20820 or IC5_RS03560) or IC5_RS22900 or (IC5_RS16965 or IC5_RS15190) or IC5_RS07410 | -
Hydrolysis of L-alanyl-L-leucine | L-alanyl-L-leucine + Water <=> L-alanine + L-leucine | cytosol | 3.4.11.23 | (IC5_RS26860 or WP_000628426.1 or IC5_RS20820 or IC5_RS03560) or IC5_RS22900 or (IC5_RS16965 or IC5_RS15190) or IC5_RS07410 | -
Hydrolysis of L-alanyl-L-threonine | L-alanyl-L-threonine + Water <=> L-alanine + L-threonine | cytosol | 3.4.11.23 | (WP_000628426.1 or IC5_RS20820 or IC5_RS26860 or IC5_RS03560) or IC5_RS22900 or (IC5_RS15190 or IC5_RS16965) or IC5_RS07410 | -
Hydrolysis of L-methionyl-L-alanine | Water + L-methionyl-L-alanine <=> L-alanine + L-methionine | cytosol | 3.4.11.23 | (IC5_RS03560 or IC5_RS20820 or WP_000628426.1 or IC5_RS26860) or IC5_RS22900 or (IC5_RS15190 or IC5_RS16965) or IC5_RS07410 | -
Hydrolysis of Glycyl-L-methionine | Glycyl-L-methionine + Water <=> Glycine + L-methionine | cytosol | 3.4.11.23 | (IC5_RS26860 or WP_000628426.1 or IC5_RS20820 or IC5_RS03560) or IC5_RS22900 or (IC5_RS15190 or IC5_RS16965) or IC5_RS07410 | -
Hydrolysis of Glycyl-L-asparagine | Glycyl-L-asparagine + Water <=> L-asparagine + Glycine | cytosol | 3.4.11.23 | (IC5_RS26860 or IC5_RS20820 or WP_000628426.1 or IC5_RS03560) or IC5_RS22900 or (IC5_RS15190 or IC5_RS16965) or IC5_RS07410 | -
Hydrolysis of Glycyl-L-aspartate | Glycyl-L-aspartate + Water <=> L-aspartate + Glycine | cytosol | 3.4.11.23 | (IC5_RS26860 or WP_000628426.1 or IC5_RS20820 or IC5_RS03560) or IC5_RS22900 or (IC5_RS15190 or IC5_RS16965) or IC5_RS07410 | -
Hydrolysis of Glycyl-L-glutamine | Glycyl-L-glutamine + Water <=> L-glutamine + Glycine | cytosol | 3.4.11.23 | (IC5_RS03560 or IC5_RS26860 or WP_000628426.1 or IC5_RS20820) or IC5_RS22900 or (IC5_RS15190 or IC5_RS16965) or IC5_RS07410 | -
Hydrolysis of Glycyl-L-glutamate | Glycyl-L-glutamate + Water <=> L-glutamate + Glycine | cytosol | 3.4.11.23 | (IC5_RS03560 or IC5_RS26860 or WP_000628426.1 or IC5_RS20820) or IC5_RS22900 or (IC5_RS15190 or IC5_RS16965) or IC5_RS07410 | -
Hydrolysis of Glycylleucine | Glycylleucine + Water <=> Glycine + L-leucine | cytosol | 3.4.11.2 | (IC5_RS20820 or WP_000628426.1 or IC5_RS26860 or IC5_RS03560) or IC5_RS22900 or (IC5_RS16965 or IC5_RS15190) or IC5_RS07410 | -
Hydrolysis of Glycylphenylalanine | Glycylphenylalanine + Water <=> Glycine + L-phenylalanine | cytosol | 3.4.11.2 | (IC5_RS26860 or IC5_RS20820 or WP_000628426.1 or IC5_RS03560) or IC5_RS22900 or (IC5_RS16965 or IC5_RS15190) or IC5_RS07410 | -
Hydrolysis of Prolylglycine | Glycylproline + Water <=> Glycine + L-proline | cytosol | 3.4.13.18 | (IC5_RS26860 or WP_000628426.1 or IC5_RS20820 or IC5_RS03560) or IC5_RS22900 or (IC5_RS16965 or IC5_RS15190) or IC5_RS07410 | -
Hydrolysis of Glycyl-L-tyrosine | Glycyl-L-tyrosine + Water <=> Glycine + L-tyrosine | cytosol | 3.4.11.23 | (IC5_RS03560 or IC5_RS20820 or WP_000628426.1 or IC5_RS26860) or IC5_RS22900 or (IC5_RS16965 or IC5_RS15190) or IC5_RS07410 | -
Gly-Cys aminopeptidase | Gly-Cys + Water => L-cysteine + Glycine | cytosol | - | (IC5_RS03560 or WP_000628426.1 or IC5_RS20820 or IC5_RS26860) or IC5_RS22900 or (IC5_RS16965 or IC5_RS15190) or IC5_RS07410 | -

Subsystem: Peptide metabolism